One subsystem of Path2Models BMID000000140225, a genome-scale metabolic model of Xanthomonas axonopodis pv. citrumelo F1: 26 reactions and 23 genes.
The model assigns no subsystems; reactions are grouped by the KEGG pathway of their KEGG reaction, so a group may be only a fragment of its pathway. Arrows are two-way because the pipeline did not curate directions.

1. CDP-diacylglycerol:L-serine 3-phosphatidyltransferase, EC 2.7.8.8
   H(+) + CMP + 3-sn-phosphatidyl-L-serine <=> a CDP-diacylglycerol + L-serine  (intracellular)
   Genes: XACM_2152 or XACM_3460

2. CTP:phosphatidate cytidyltransferase, EC 2.7.7.41
   H(+) + diphosphate(3-) + a CDP-diacylglycerol <=> H(+) + a 1,2-diacylglycerol-3-phosphate + CTP(3-)  (intracellular)
   Genes: XACM_0513 or XACM_1404

3. acyl-CoA:1-acyl-sn-glycerol-3-phosphate 2-O-acyltransferase, EC 2.3.1.51
   a 1,2-diacylglycerol-3-phosphate + CoA <=> 1-acyl-sn-glycerol 3-phosphate + acyl-CoA  (intracellular)
   Genes: XACM_0182 or XACM_3967

4. acyl-CoA:sn-glycerol-3-phosphate 1-O-acyltransferase, EC 2.3.1.15
   CoA + 1-acyl-sn-glycerol 3-phosphate <=> acyl-CoA + sn-glycerol 3-phosphate(2-)  (intracellular)
   Genes: XACM_4141

5. Phosphatidylglycerol cholinephosphohydrolase, EC 3.1.4.3
   H2O + sn-glycerol 3-phosphate(2-) <=> H(+) + 1,2-diacyl-sn-glycerol + sn-glycerol 3-phosphate(2-)  (intracellular)
   Genes: XACM_1007 or XACM_3079

6. ATP:1,2-diacylglycerol 3-phosphotransferase, EC 2.7.1.107
   H(+) + a 1,2-diacylglycerol-3-phosphate + ADP <=> ATP + 1,2-diacyl-sn-glycerol  (intracellular)
   Genes: XACM_0835

7. Phosphatidylcholine cholinephosphohydrolase, EC 3.1.4.3
   H(+) + choline phosphate + 1,2-diacyl-sn-glycerol <=> a 1,2-diacyl-sn-glycero-3-phosphocholine + H2O  (intracellular)
   Genes: XACM_1007 or XACM_3079

8. Phosphatidylcholine 1-acylhydrolase, EC 3.1.1.32
   H(+) + 2-acylglycerophosphocholine + fatty acid anion <=> H(+) + a 1,2-diacyl-sn-glycero-3-phosphocholine + H2O  (intracellular)
   Genes: XACM_1452

9. Phosphatidylcholine 2-acylhydrolase, EC 3.1.1.4
   H(+) + fatty acid anion + 1-acylglycerophosphocholine <=> H(+) + a 1,2-diacyl-sn-glycero-3-phosphocholine + H2O  (intracellular)
   Genes: XACM_1452

10. Phosphatidylethanolamine ethanolaminephosphohydrolase, EC 3.1.4.3
   H2O + sn-glycero-3-phosphoethanolamine zwitterion <=> phosphoethanolamine + 1,2-diacyl-sn-glycerol  (intracellular)
   Genes: XACM_1007 or XACM_3079

11. 1,2-diacyl-sn-glycerol 3-phosphate phosphohydrolase, EC 3.1.3.4, 3.1.3.81
   1,2-diacyl-sn-glycerol + phosphate <=> a 1,2-diacylglycerol-3-phosphate + H2O  (intracellular)
   Genes: XACM_0835

12. CTP:1,2-diacyl-sn-glycerol 3-phosphotransferase, EC 2.7.1.174
   H(+) + a 1,2-diacylglycerol-3-phosphate + CDP <=> 1,2-diacyl-sn-glycerol + CTP(3-)  (intracellular)
   Genes: XACM_0835

13. sn-Glycero-3-phosphoethanolamine glycerophosphohydrolase, EC 3.1.4.2, 3.1.4.46
   H2O + sn-glycero-3-phosphoethanolamine zwitterion <=> H(+) + ethanolamine + sn-glycerol 3-phosphate(2-)  (intracellular)
   Genes: XACM_1113 or XACM_4255

14. ethanolamine ammonia-lyase (acetaldehyde-forming), EC 4.3.1.7
   NH4(+) + acetaldehyde <=> ethanolamine  (intracellular)
   Genes: XACM_2373 or XACM_2374

15. L-1-phosphatidylethanolamine:L-serine phosphatidyltransferase, EC 2.7.8.29
   ethanolamine + 3-sn-phosphatidyl-L-serine <=> sn-glycero-3-phosphoethanolamine zwitterion + L-serine  (intracellular)
   Genes: XACM_2669

16. Phosphatidylethanolamine 2-acylhydrolase, EC 3.1.1.4
   H2O + sn-glycero-3-phosphoethanolamine zwitterion <=> H(+) + fatty acid anion + 1-acyl-sn-glycero-3-phosphoethanolamine  (intracellular)
   Genes: XACM_1452

17. Phosphatidylserine 1-acylhydrolase, EC 3.1.1.32
   H2O + 3-sn-phosphatidyl-L-serine <=> 2-acyl-sn-glycero-3-phosphoserine + fatty acid anion  (intracellular)
   Genes: XACM_1452

18. Phosphatidylethanolamine 1-acylhydrolase, EC 3.1.1.32
   H2O + sn-glycero-3-phosphoethanolamine zwitterion <=> H(+) + fatty acid anion + 2-acyl-sn-glycero-3-phosphoethanolamine  (intracellular)
   Genes: XACM_1452

19. Phsophatidyl-L-serine carboxy-lyase, EC 4.1.1.65
   H(+) + 3-sn-phosphatidyl-L-serine <=> CO(2) + sn-glycero-3-phosphoethanolamine zwitterion  (intracellular)
   Genes: XACM_2669

20. sn-Glycerol-3-phosphate:NAD+ 2-oxidoreductase, EC 1.1.1.261, 1.1.1.8, 1.1.1.94
   H(+) + NADH(2-) + glycerone phosphate <=> sn-glycerol 3-phosphate(2-) + NAD(+)  (intracellular)
   Genes: XACM_0207

21. sn-Glycerol-3-phosphate:NADP+ 2-oxidoreductase, EC 1.1.1.261, 1.1.1.94
   H(+) + NADPH + glycerone phosphate <=> NADP(+) + sn-glycerol 3-phosphate(2-)  (intracellular)
   Genes: XACM_0207

22. sn-Glycerol-3-phosphate:(acceptor) 2-oxidoreductase, EC 1.1.5.3, 1.1.99.5
   H(+) + sn-glycerol 3-phosphate(2-) + FAD <=> H(+) + FADH2 + glycerone phosphate  (intracellular)
   Genes: XACM_0348

23. sn-Glycero-3-phosphocholine glycerophosphohydrolase, EC 3.1.4.2, 3.1.4.46
   H2O + L-alpha-glycerophosphocholine <=> H(+) + sn-glycerol 3-phosphate(2-) + choline  (intracellular)
   Genes: XACM_1113 or XACM_4255

24. CDP-diacylglycerol:sn-glycerol-3-phosphate 3-phosphatidyltransferase, EC 2.7.8.5
   H(+) + CMP + 3-(3-sn-phosphatidyl)-sn-glycerol 1-phosphate <=> a CDP-diacylglycerol + sn-glycerol 3-phosphate(2-)  (intracellular)
   Genes: XACM_0506 or XACM_2201

25. CDP-diacylglycerol:phosphatidylglycerol 3-phosphatidyltransferase, EC 2.7.8.-, 2.7.8.5
   H(+) + CMP + a cardiolipin <=> a CDP-diacylglycerol + sn-glycerol 3-phosphate(2-)  (intracellular)
   Genes: XACM_0016 or XACM_4023 or XACM_4186

26. R07390, EC 2.7.8.-
   alditol + a cardiolipin <=> 2 sn-glycerol 3-phosphate(2-)  (intracellular)
   Genes: XACM_0016 or XACM_4023 or XACM_4186

Subsystem: Glycerophospholipid metabolism